GCA_000011065.1 (dienerlab/2026_strain_course), a genome-scale metabolic model of an organism or community that the file does not name: subsystems with one or two reactions (part 2 of 3)

CMP-legionaminate biosynthesis I
- L-Glutamine + D-fructose-6-phosphate ⇌ L-Glutamate + D-Glucosamine phosphate in the cytosol. L-glutamine:D-fructose-6-phosphate isomerase (deaminating) (EC 2.6.1.16), encoded by AE015928_1_563.
- L-Glutamine + 6-O-phosphonato-beta-D-fructofuranose ⇌ L-Glutamate + D-Glucosamine phosphate in the cytosol. L-glutamine:D-fructose-6-phosphate isomerase (deaminating) (EC 2.6.1.16), encoded by AE015928_1_563.

urea degradation I
- ATP + H2CO3 + Urea → H+ + ADP + Phosphate + Allophanate in the cytosol. Urea:carbon-dioxide ligase (ADP-forming) (EC 6.3.4.6), encoded by AE015928_1_1486.
- CO2 + H2O + ATP + Urea → 2 H+ + ADP + Phosphate + Allophanate in the cytosol. Urea carboxylase (EC 6.3.4.6), encoded by AE015928_1_1486.

alginate biosynthesis II (bacterial)
- H2O + 2 NAD + GDP-mannose ⇌ 3 H+ + 2 NADH + GDP-D-mannuronate in the cytosol. GDP-D-mannose:NAD+ 6-oxidoreductase (EC 1.1.1.132), encoded by AE015928_1_1377.

GDP-D-rhamnose biosynthesis
- GDP-mannose → H2O + GDP-4-dehydro-D-rhamnose in the cytosol. GDP-mannose 4,6-hydro-lyase (GDP-4-dehydro-6-deoxy-D-mannose-forming) (EC 4.2.1.47), encoded by AE015928_1_1259.

GDP-6-deoxy-D-talose biosynthesis
- GDP-mannose → H2O + GDP-4-dehydro-D-rhamnose in the cytosol. GDP-mannose 4,6-hydro-lyase (GDP-4-dehydro-6-deoxy-D-mannose-forming) (EC 4.2.1.47), encoded by AE015928_1_1259.

GDP-D-perosamine biosynthesis
- GDP-mannose → H2O + GDP-4-dehydro-D-rhamnose in the cytosol. GDP-mannose 4,6-hydro-lyase (GDP-4-dehydro-6-deoxy-D-mannose-forming) (EC 4.2.1.47), encoded by AE015928_1_1259.

GDP-L-colitose biosynthesis
- GDP-mannose → H2O + GDP-4-dehydro-D-rhamnose in the cytosol. GDP-mannose 4,6-hydro-lyase (GDP-4-dehydro-6-deoxy-D-mannose-forming) (EC 4.2.1.47), encoded by AE015928_1_1259.

GDP-mycosamine biosynthesis
- GDP-mannose → H2O + GDP-4-dehydro-D-rhamnose in the cytosol. GDP-mannose 4,6-hydro-lyase (GDP-4-dehydro-6-deoxy-D-mannose-forming) (EC 4.2.1.47), encoded by AE015928_1_1259.

PWY-8225
- GDP-mannose → H2O + GDP-4-dehydro-D-rhamnose in the cytosol. GDP-mannose 4,6-hydro-lyase (GDP-4-dehydro-6-deoxy-D-mannose-forming) (EC 4.2.1.47), encoded by AE015928_1_1259.

GDP-N-formyl-alpha-D-perosamine biosynthesis
- GDP-mannose → H2O + GDP-4-dehydro-D-rhamnose in the cytosol. GDP-mannose 4,6-hydro-lyase (GDP-4-dehydro-6-deoxy-D-mannose-forming) (EC 4.2.1.47), encoded by AE015928_1_1259.

L-cysteine degradation III
- 2-Oxoglutarate + L-Cysteine ⇌ L-Glutamate + Mercaptopyruvate in the cytosol. L-Cysteine:2-oxoglutarate aminotransferase (EC 2.6.1.1, 2.6.1.57, 2.6.1.27), encoded by AE015928_1_2474 or AE015928_1_3461 or AE015928_1_3813 or AE015928_1_754.

PWY3
- H2O + Cys-Gly → Glycine + L-Cysteine in the cytosol. L-cysteinylglycine dipeptidase (EC 3.4.13.18), encoded by AE015928_1_1656 or AE015928_1_4149.

putrescine degradation I
- 2 H+ + NADH + beta-Alanine ⇌ H2O + NAD + 3-Aminopropanal in the cytosol. 3-aminopropanal:NAD+ oxidoreductase (EC 1.2.1.3), no gene assigned.
- H2O + NAD + 4-Aminobutanal → 2 H+ + NADH + GABA in the cytosol. 4-aminobutanal:NAD+ 1-oxidoreductase (EC 1.2.1.3), no gene assigned.

putrescine degradation IV
- 2 H+ + NADH + beta-Alanine ⇌ H2O + NAD + 3-Aminopropanal in the cytosol. 3-aminopropanal:NAD+ oxidoreductase (EC 1.2.1.3), no gene assigned.
- H2O + NAD + 4-Aminobutanal → 2 H+ + NADH + GABA in the cytosol. 4-aminobutanal:NAD+ 1-oxidoreductase (EC 1.2.1.3), no gene assigned.

putrescine degradation V
- 2 H+ + NADH + beta-Alanine ⇌ H2O + NAD + 3-Aminopropanal in the cytosol. 3-aminopropanal:NAD+ oxidoreductase (EC 1.2.1.3), no gene assigned.
- H2O + NAD + 4-Aminobutanal → 2 H+ + NADH + GABA in the cytosol. 4-aminobutanal:NAD+ 1-oxidoreductase (EC 1.2.1.3), no gene assigned.

L-lysine degradation X
- 2 H+ + NADH + beta-Alanine ⇌ H2O + NAD + 3-Aminopropanal in the cytosol. 3-aminopropanal:NAD+ oxidoreductase (EC 1.2.1.3), no gene assigned.
- H2O + NAD + 4-Aminobutanal → 2 H+ + NADH + GABA in the cytosol. 4-aminobutanal:NAD+ 1-oxidoreductase (EC 1.2.1.3), no gene assigned.

L-lysine degradation I
- 2 H+ + NADH + beta-Alanine ⇌ H2O + NAD + 3-Aminopropanal in the cytosol. 3-aminopropanal:NAD+ oxidoreductase (EC 1.2.1.3), no gene assigned.
- H2O + NAD + 4-Aminobutanal → 2 H+ + NADH + GABA in the cytosol. 4-aminobutanal:NAD+ 1-oxidoreductase (EC 1.2.1.3), no gene assigned.

glycine biosynthesis I
- H2O + Glycine + 5-10-Methylenetetrahydrofolate ⇌ L-Serine + Tetrahydrofolate in the cytosol. 5,10-Methylenetetrahydrofolate:glycine hydroxymethyltransferase (EC 2.1.2.1), encoded by AE015928_1_757.
- L-Serine + H4MPT → H2O + Glycine + 5,10-Methylenetetrahydromethanopterin in the cytosol. 5,10-methylenetetrahydromethanopterin:glycine hydroxymethyltransferase (EC 2.1.2.1), encoded by AE015928_1_757. Closed in the default model.

CDP-4-dehydro-3,6-dideoxy-D-glucose biosynthesis
- Glucose-1-phosphate + CTP ⇌ PPi + CDP-glucose in the cytosol. CTP:alpha-D-glucose-1-phosphate cytidylyltransferase (EC 2.7.7.33), encoded by AE015928_1_1387.
- CDP-glucose → H2O + CDP-4-dehydro-6-deoxy-D-glucose in the cytosol. CDPglucose 4,6-hydro-lyase (EC 4.2.1.45), encoded by AE015928_1_1386.

pyrimidine nucleobases salvage I
- PRPP + Uracil → H+ + PPi + UMP in the cytosol. UMP:diphosphate phospho-alpha-D-ribosyltransferase (EC 2.4.2.9), encoded by AE015928_1_2851.

anthranilate degradation III (anaerobic)
- ATP + CoA + Anthranilate → AMP + PPi + Anthranilyl-CoA in the cytosol. Anthranilate:CoA ligase (AMP-forming) (EC 6.2.1.32), encoded by AE015928_1_3855.
- ATP + CoA + N-Methylanthranilate → AMP + PPi + N-Methylanthraniloyl-CoA in the cytosol. N-Methylanthranilate:CoA ligase (AMP-forming) (EC 6.2.1.32), encoded by AE015928_1_3855.

anthranilate degradation II (aerobic)
- ATP + CoA + Anthranilate → AMP + PPi + Anthranilyl-CoA in the cytosol. Anthranilate:CoA ligase (AMP-forming) (EC 6.2.1.32), encoded by AE015928_1_3855.
- ATP + CoA + N-Methylanthranilate → AMP + PPi + N-Methylanthraniloyl-CoA in the cytosol. N-Methylanthranilate:CoA ligase (AMP-forming) (EC 6.2.1.32), encoded by AE015928_1_3855.

2-heptyl-3-hydroxy-4(1H)-quinolone biosynthesis
- ATP + CoA + Anthranilate → AMP + PPi + Anthranilyl-CoA in the cytosol. Anthranilate:CoA ligase (AMP-forming) (EC 6.2.1.32), encoded by AE015928_1_3855.
- ATP + CoA + N-Methylanthranilate → AMP + PPi + N-Methylanthraniloyl-CoA in the cytosol. N-Methylanthranilate:CoA ligase (AMP-forming) (EC 6.2.1.32), encoded by AE015928_1_3855.

aurachin RE biosynthesis
- ATP + CoA + Anthranilate → AMP + PPi + Anthranilyl-CoA in the cytosol. Anthranilate:CoA ligase (AMP-forming) (EC 6.2.1.32), encoded by AE015928_1_3855.
- ATP + CoA + N-Methylanthranilate → AMP + PPi + N-Methylanthraniloyl-CoA in the cytosol. N-Methylanthranilate:CoA ligase (AMP-forming) (EC 6.2.1.32), encoded by AE015928_1_3855.

aurachin A, B, C and D biosynthesis
- ATP + CoA + Anthranilate → AMP + PPi + Anthranilyl-CoA in the cytosol. Anthranilate:CoA ligase (AMP-forming) (EC 6.2.1.32), encoded by AE015928_1_3855.
- ATP + CoA + N-Methylanthranilate → AMP + PPi + N-Methylanthraniloyl-CoA in the cytosol. N-Methylanthranilate:CoA ligase (AMP-forming) (EC 6.2.1.32), encoded by AE015928_1_3855.

cytidine-5'-diphosphate-glycerol biosynthesis
- NAD + Glycerol ⇌ H+ + NADH + D-Glyceraldehyde in the cytosol. Glycerol:NAD+ oxidoreductase (EC 1.1.1.21), encoded by AE015928_1_1419 or AE015928_1_2733 or AE015928_1_3869.

PRPP biosynthesis
- ATP + ribose-5-phosphate → H+ + AMP + PRPP in the cytosol. ATP:D-ribose-5-phosphate diphosphotransferase (EC 2.7.6.1), encoded by AE015928_1_767.
- ATP + alpha-D-Ribose 5-phosphate → H+ + AMP + PRPP in the cytosol. ATP:D-ribose-5-phosphate diphosphotransferase (EC 2.7.6.1), encoded by AE015928_1_767.

ribose phosphorylation
- ATP + D-Ribose → H+ + ADP + ribose-5-phosphate in the cytosol. ATP:D-ribose 5-phosphotransferase (EC 2.7.1.15), encoded by AE015928_1_2863 or AE015928_1_2864.
- ATP + Thyminose → H+ + ADP + deoxyribose-5-phosphate in the cytosol. Deoxyribokinase (EC 2.7.1.15), encoded by AE015928_1_2863.

RIB5PISOM-RXN-PWY
- ribose-5-phosphate ⇌ D-Ribulose5-phosphate in the cytosol. D-ribose-5-phosphate aldose-ketose-isomerase (EC 5.3.1.6), no gene assigned.
- alpha-D-Ribose 5-phosphate ⇌ D-Ribulose5-phosphate in the cytosol. D-ribose-5-phosphate aldose-ketose-isomerase (EC 5.3.1.6), no gene assigned.

GAPDHSYNEC-RXN-PWY
- Phosphate + NAD + Glyceraldehyde3-phosphate ⇌ H+ + NADH + 1,3-Bisphospho-D-glycerate in the cytosol. D-Glyceraldehyde-3-phosphate:NAD+ oxidoreductase(phosphorylating) (EC 1.2.1.12), encoded by AE015928_1_4375.
- H+ + NADPH + 1,3-Bisphospho-D-glycerate → Phosphate + NADP + Glyceraldehyde3-phosphate in the cytosol. D-Glyceraldehyde-3-phosphate:NADP+ oxidoreductase(phosphorylating) (EC 1.2.1.13), encoded by AE015928_1_4375.

D-galactonate degradation
- 2-Dehydro-3-deoxy-D-galactonate 6-phosphate ⇌ Pyruvate + Glyceraldehyde3-phosphate in the cytosol. 2-dehydro-3-deoxy-D-galactonate-6-phosphate D-glyceraldehyde-3-phosphate-lyase (pyruvate-forming) (EC 4.1.2.55, 4.1.2.14), no gene assigned.
- D-Galactonate → H2O + 2-Dehydro-3-deoxy-D-galactonate in the cytosol. D-Galactonate hydro-lyase (EC 4.2.1.140, 4.2.1.6), encoded by AE015928_1_2135.

L-glucose degradation
- 2-Dehydro-3-deoxy-D-galactonate 6-phosphate ⇌ Pyruvate + Glyceraldehyde3-phosphate in the cytosol. 2-dehydro-3-deoxy-D-galactonate-6-phosphate D-glyceraldehyde-3-phosphate-lyase (pyruvate-forming) (EC 4.1.2.55, 4.1.2.14), no gene assigned.

mevalonate pathway II (archaea)
- Isopentenyldiphosphate ⇌ DMAPP in the cytosol. Isopentenyl-diphosphate delta3-delta2-isomerase (EC 5.3.3.2), no gene assigned.
- Isopentenyl phosphate ⇌ DMAP in the cytosol. Isopentenyl phosphate isomerase (EC 5.3.3.2), no gene assigned.

mono-trans, poly-cis decaprenyl phosphate biosynthesis
- Isopentenyldiphosphate ⇌ DMAPP in the cytosol. Isopentenyl-diphosphate delta3-delta2-isomerase (EC 5.3.3.2), no gene assigned.
- Isopentenyl phosphate ⇌ DMAP in the cytosol. Isopentenyl phosphate isomerase (EC 5.3.3.2), no gene assigned.

bisabolene biosynthesis (engineered)
- Isopentenyldiphosphate ⇌ DMAPP in the cytosol. Isopentenyl-diphosphate delta3-delta2-isomerase (EC 5.3.3.2), no gene assigned.
- Isopentenyl phosphate ⇌ DMAP in the cytosol. Isopentenyl phosphate isomerase (EC 5.3.3.2), no gene assigned.

isoprene biosynthesis II (engineered)
- Isopentenyldiphosphate ⇌ DMAPP in the cytosol. Isopentenyl-diphosphate delta3-delta2-isomerase (EC 5.3.3.2), no gene assigned.
- Isopentenyl phosphate ⇌ DMAP in the cytosol. Isopentenyl phosphate isomerase (EC 5.3.3.2), no gene assigned.

mevalonate pathway I
- Isopentenyldiphosphate ⇌ DMAPP in the cytosol. Isopentenyl-diphosphate delta3-delta2-isomerase (EC 5.3.3.2), no gene assigned.
- Isopentenyl phosphate ⇌ DMAP in the cytosol. Isopentenyl phosphate isomerase (EC 5.3.3.2), no gene assigned.

pyruvate fermentation to butanol II (engineered)
- NAD + CoA + Butanal ⇌ H+ + NADH + Butyryl-CoA in the cytosol. butanal:NAD+ oxidoreductase (CoA-acylating) (EC 1.2.1.10), no gene assigned.
- H+ + NADH + Butanal ⇌ NAD + n-Butanol in the cytosol. rxn02527 (EC 1.1.1.-), encoded by AE015928_1_3869 or AE015928_1_544.

CMP-2-keto-3-deoxy-D-glycero-D-galacto-nononate biosynthesis
- ATP + D-Mannose → H+ + ADP + D-mannose-6-phosphate in the cytosol. ATP:D-mannose 6-phosphotransferase (EC 2.7.1.1, 2.7.1.2), encoded by AE015928_1_2548.

PWY3O-1743
- ATP + D-Mannose → H+ + ADP + D-mannose-6-phosphate in the cytosol. ATP:D-mannose 6-phosphotransferase (EC 2.7.1.1, 2.7.1.2), encoded by AE015928_1_2548.

UDP-alpha-D-galacturonate biosynthesis I (from UDP-D-glucuronate)
- UDPglucuronate ⇌ UDPgalacturonate in the cytosol. UDPglucuronate 4-epimerase (EC 5.1.3.6), encoded by AE015928_1_1378 or AE015928_1_387 or AE015928_1_609.

S-methyl-5'-thioadenosine degradation II
- Phosphate + 5-Methylthioadenosine ⇌ Adenine + methylthioribose-1-phosphate in the cytosol. S-methyl-5'-thioadenosine:phosphate S-methyl-5-thio-alpha-D-ribosyl-transferase (EC 2.4.2.28), encoded by AE015928_1_4502.
- Phosphate + 5'-Deoxyadenosine → Adenine + 5-Deoxyribose-1-phosphate in the cytosol. 5-deoxyadenosine phosphorylase (EC 2.4.2.28), encoded by AE015928_1_4502.

5'-deoxyadenosine degradation I
- Phosphate + 5-Methylthioadenosine ⇌ Adenine + methylthioribose-1-phosphate in the cytosol. S-methyl-5'-thioadenosine:phosphate S-methyl-5-thio-alpha-D-ribosyl-transferase (EC 2.4.2.28), encoded by AE015928_1_4502.
- Phosphate + 5'-Deoxyadenosine → Adenine + 5-Deoxyribose-1-phosphate in the cytosol. 5-deoxyadenosine phosphorylase (EC 2.4.2.28), encoded by AE015928_1_4502.

lactate biosynthesis (archaea)
- L-Fuculose1-phosphate ⇌ Glycerone-phosphate + L-Lactaldehyde in the cytosol. L-Fuculose-1-phosphate lactaldehyde-lyase (EC 4.1.2.17), encoded by AE015928_1_1308 or AE015928_1_1311 or AE015928_1_3709.
- H2O + NAD + L-Lactaldehyde → 2 H+ + NADH + L-Lactate in the cytosol. (S)-lactaldehyde:NAD+ oxidoreductase (EC 1.2.1.21), no gene assigned.

L-rhamnose degradation II
- H2O + NAD + L-Lactaldehyde → 2 H+ + NADH + L-Lactate in the cytosol. (S)-lactaldehyde:NAD+ oxidoreductase (EC 1.2.1.21), no gene assigned.

L-lactaldehyde degradation (aerobic)
- H2O + NAD + L-Lactaldehyde → 2 H+ + NADH + L-Lactate in the cytosol. (S)-lactaldehyde:NAD+ oxidoreductase (EC 1.2.1.21), no gene assigned.

aminopropanol phosphate biosynthesis II
- NAD + L-Threonine → H+ + NADH + L-2-Amino-acetoacetate in the cytosol. L-Threonine:NAD+ oxidoreductase (EC 1.1.1.103), encoded by AE015928_1_3869.

UDP-beta-L-arabinose biosynthesis I (from UDP-alpha-D-xylose)
- UDP-L-arabinose ⇌ UDP-xylose in the cytosol. UDP-L-arabinose 4-epimerase (EC 5.1.3.5), encoded by AE015928_1_636.

ribitol degradation II
- NADP + Ribitol 5-phosphate ⇌ 2 H+ + NADPH + D-Ribulose5-phosphate in the cytosol. D-Ribitol-5-phosphate:NADP+ 2-oxidoreductase (EC 1.1.1.405), encoded by AE015928_1_1693.

PWY-8416
- NADP + Ribitol 5-phosphate ⇌ 2 H+ + NADPH + D-Ribulose5-phosphate in the cytosol. D-Ribitol-5-phosphate:NADP+ 2-oxidoreductase (EC 1.1.1.405), encoded by AE015928_1_1693.
- CTP + Ribitol 5-phosphate ⇌ H+ + PPi + CDP-ribitol in the cytosol. CTP:D-ribitol-5-phosphate cytidylyltransferase (EC 2.7.7.40), encoded by AE015928_1_1693.

alginate degradation
- ATP + 2-keto-3-deoxygluconate → H+ + ADP + 2-Keto-3-deoxy-6-phosphogluconate in the cytosol. ATP:2-dehydro-3-deoxy-D-gluconate 6-phosphotransferase (EC 2.7.1.178, 2.7.1.45), encoded by AE015928_1_496.
- ATP + 2-keto-3-deoxygluconate → H+ + ADP + 2-Dehydro-3-deoxy-D-galactonate 6-phosphate in the cytosol. ATP:2-dehydro-3-deoxy-D-gluconate 6-phosphotransferase (EC 2.7.1.178, 2.7.1.45), encoded by AE015928_1_496.

2-deoxy-D-glucose 6-phosphate degradation
- NAD + 2-keto-3-deoxygluconate ⇌ H+ + NADH + 2,5-Diketo-3-deoxy-D-gluconate in the cytosol. 2-Dehydro-3-deoxy-D-gluconate:NAD+ 5-oxidoreductase (EC 1.1.1.125), encoded by AE015928_1_3312.
- NAD + 2-Deoxy-D-gluconate ⇌ H+ + NADH + 3-Dehydro-2-deoxy-D-gluconate in the cytosol. 2-deoxy-D-gluconate 3-dehydrogenase (EC 1.1.1.125), encoded by AE015928_1_1047 or AE015928_1_133 or AE015928_1_3312.

trehalose degradation VI (periplasmic)
- D-Glucose ⇌ beta-D-Glucose in the cytosol. D-glucose 1-epimerase (EC 5.1.3.3), encoded by AE015928_1_2912 or AE015928_1_3618 or AE015928_1_3621 or AE015928_1_364 or AE015928_1_379.
- beta D-Galactose ⇌ Galactose in the cytosol. aldose-1-epimerase (EC 5.1.3.3), encoded by AE015928_1_2912 or AE015928_1_3618 or AE015928_1_3621 or AE015928_1_364 or AE015928_1_379.

D-arabitol degradation
- ATP + D-Lyxulose → H+ + ADP + D-Xylulose5-phosphate in the cytosol. ATP:D-xylulose 5-phosphotransferase (EC 2.7.1.17), encoded by AE015928_1_4538 or AE015928_1_813.

xylitol degradation
- ATP + D-Lyxulose → H+ + ADP + D-Xylulose5-phosphate in the cytosol. ATP:D-xylulose 5-phosphotransferase (EC 2.7.1.17), encoded by AE015928_1_4538 or AE015928_1_813.

tetrahydrofolate salvage from 5,10-methenyltetrahydrofolate
- H2O + 5-10-Methenyltetrahydrofolate ⇌ H+ + 10-Formyltetrahydrofolate in the cytosol. 5,10-Methenyltetrahydrofolate 5-hydrolase(decyclizing) (EC 3.5.4.9), encoded by AE015928_1_1648.

taurine biosynthesis I
- H+ + L-Cysteate → CO2 + Taurine in the cytosol. 3-Sulfo-L-alanine carboxy-lyase (taurine-forming) (EC 4.1.1.15), encoded by AE015928_1_1398 or AE015928_1_2628.

vitamin B6 degradation
- O2 + Pyridoxol → H2O2 + Pyridoxal in the cytosol. Pyridoxine:oxygen oxidoreductase (deaminating) (EC 1.4.3.5), encoded by AE015928_1_1614.

bacilysin biosynthesis
- Chorismate → Prephenate in the cytosol. Chorismate pyruvatemutase (EC 5.4.99.5), encoded by AE015928_1_4036.

4-aminobenzoate biosynthesis
- L-Glutamine + Chorismate ⇌ L-Glutamate + ADC in the cytosol. chorismate:L-glutamine aminotransferase (EC 2.6.1.85), encoded by AE015928_1_541 or AE015928_1_788.
- ADC → Pyruvate + H+ + ABEE in the cytosol. 4-amino-4-deoxychorismate pyruvate-lyase (EC 4.1.3.38), encoded by AE015928_1_789.

chloramphenicol biosynthesis
- L-Glutamine + Chorismate ⇌ L-Glutamate + ADC in the cytosol. chorismate:L-glutamine aminotransferase (EC 2.6.1.85), encoded by AE015928_1_541 or AE015928_1_788.

3-dimethylallyl-4-hydroxybenzoate biosynthesis
- NAD + Prephenate → CO2 + NADH + p-hydroxyphenylpyruvate in the cytosol. Prephenate:NAD+ oxidoreductase(decarboxylating) (EC 1.3.1.12), encoded by AE015928_1_4036.

D-gluconate degradation
- ATP + GLCN → H+ + ADP + 6-Phospho-D-gluconate in the cytosol. ATP:D-Gluconate 6-phosphotransferase (EC 2.7.1.12), encoded by AE015928_1_4538.

sorbitol biosynthesis II
- ATP + GLCN → H+ + ADP + 6-Phospho-D-gluconate in the cytosol. ATP:D-Gluconate 6-phosphotransferase (EC 2.7.1.12), encoded by AE015928_1_4538.

beta-(1,4)-mannan degradation
- D-mannose-6-phosphate ⇌ D-Mannose1-phosphate in the cytosol. D-Mannose 6-phosphate 1,6-phosphomutase (EC 5.4.2.8), encoded by AE015928_1_1586.

beta-1,4-D-mannosyl-N-acetyl-D-glucosamine degradation
- D-mannose-6-phosphate ⇌ D-Mannose1-phosphate in the cytosol. D-Mannose 6-phosphate 1,6-phosphomutase (EC 5.4.2.8), encoded by AE015928_1_1586.

L-lyxose degradation
- L-Lyxulose ⇌ L-Lyxose in the cytosol. L-lyxose aldose-ketose-isomerase (EC 5.3.1.-), encoded by AE015928_1_3866.
- L-ribulose-5-phosphate ⇌ D-Xylulose5-phosphate in the cytosol. L-ribulose-5-phosphate 4-epimerase (EC 5.1.3.4), encoded by AE015928_1_361.

L-lysine biosynthesis V
- 2-Oxoglutarate + L-2-Aminoadipate ⇌ L-Glutamate + 2-Oxoadipate in the cytosol. L-2-Aminoadipate:2-oxoglutarate aminotransferase (EC 2.6.1.39), encoded by AE015928_1_2474.
- L-Glutamate + C-terminal-L-glutamyl-gamma-L-alpha-aminoadipate semialdehyde(2-) ⇌ 2-Oxoglutarate + C-terminal-gamma-L-glutamyl-L-lysine group in the cytosol. LysW-gamma-L-lysine:2-oxoglutarate 6-aminotransferase (EC 2.6.1.118), encoded by AE015928_1_3859.

ferulate degradation
- ATP + CoA + Ferulate → H+ + AMP + PPi + Feruloyl-CoA in the cytosol. Ferulate:CoA ligase (AMP-forming) (EC 6.2.1.34), encoded by AE015928_1_2842 or AE015928_1_2987.

dTDP-D-forosamine biosynthesis
- Glucose-1-phosphate + TTP ⇌ PPi + dTDPglucose in the cytosol. dTTP:alpha-D-glucose-1-phosphate thymidylyltransferase (EC 2.7.7.24), encoded by AE015928_1_2070 or AE015928_1_471.
- dTDPglucose → H2O + dTDP-4-oxo-6-deoxy-D-glucose in the cytosol. dTDPglucose 4,6-hydro-lyase (EC 4.2.1.46), encoded by AE015928_1_2069 or AE015928_1_474.

dTDP-3-acetamido-alpha-D-fucose biosynthesis
- Glucose-1-phosphate + TTP ⇌ PPi + dTDPglucose in the cytosol. dTTP:alpha-D-glucose-1-phosphate thymidylyltransferase (EC 2.7.7.24), encoded by AE015928_1_2070 or AE015928_1_471.
- dTDPglucose → H2O + dTDP-4-oxo-6-deoxy-D-glucose in the cytosol. dTDPglucose 4,6-hydro-lyase (EC 4.2.1.46), encoded by AE015928_1_2069 or AE015928_1_474.

dTDP-D-olivose, dTDP-D-oliose and dTDP-D-mycarose biosynthesis
- Glucose-1-phosphate + TTP ⇌ PPi + dTDPglucose in the cytosol. dTTP:alpha-D-glucose-1-phosphate thymidylyltransferase (EC 2.7.7.24), encoded by AE015928_1_2070 or AE015928_1_471.
- dTDPglucose → H2O + dTDP-4-oxo-6-deoxy-D-glucose in the cytosol. dTDPglucose 4,6-hydro-lyase (EC 4.2.1.46), encoded by AE015928_1_2069 or AE015928_1_474.

dTDP-L-olivose biosynthesis
- Glucose-1-phosphate + TTP ⇌ PPi + dTDPglucose in the cytosol. dTTP:alpha-D-glucose-1-phosphate thymidylyltransferase (EC 2.7.7.24), encoded by AE015928_1_2070 or AE015928_1_471.
- dTDPglucose → H2O + dTDP-4-oxo-6-deoxy-D-glucose in the cytosol. dTDPglucose 4,6-hydro-lyase (EC 4.2.1.46), encoded by AE015928_1_2069 or AE015928_1_474.

dTDP-L-mycarose biosynthesis
- Glucose-1-phosphate + TTP ⇌ PPi + dTDPglucose in the cytosol. dTTP:alpha-D-glucose-1-phosphate thymidylyltransferase (EC 2.7.7.24), encoded by AE015928_1_2070 or AE015928_1_471.
- dTDPglucose → H2O + dTDP-4-oxo-6-deoxy-D-glucose in the cytosol. dTDPglucose 4,6-hydro-lyase (EC 4.2.1.46), encoded by AE015928_1_2069 or AE015928_1_474.

dTDP-L-megosamine biosynthesis
- Glucose-1-phosphate + TTP ⇌ PPi + dTDPglucose in the cytosol. dTTP:alpha-D-glucose-1-phosphate thymidylyltransferase (EC 2.7.7.24), encoded by AE015928_1_2070 or AE015928_1_471.
- dTDPglucose → H2O + dTDP-4-oxo-6-deoxy-D-glucose in the cytosol. dTDPglucose 4,6-hydro-lyase (EC 4.2.1.46), encoded by AE015928_1_2069 or AE015928_1_474.

dTDP-D-beta-fucofuranose biosynthesis
- Glucose-1-phosphate + TTP ⇌ PPi + dTDPglucose in the cytosol. dTTP:alpha-D-glucose-1-phosphate thymidylyltransferase (EC 2.7.7.24), encoded by AE015928_1_2070 or AE015928_1_471.
- dTDPglucose → H2O + dTDP-4-oxo-6-deoxy-D-glucose in the cytosol. dTDPglucose 4,6-hydro-lyase (EC 4.2.1.46), encoded by AE015928_1_2069 or AE015928_1_474.

dTDP-3-acetamido-3,6-dideoxy-alpha-D-glucose biosynthesis
- Glucose-1-phosphate + TTP ⇌ PPi + dTDPglucose in the cytosol. dTTP:alpha-D-glucose-1-phosphate thymidylyltransferase (EC 2.7.7.24), encoded by AE015928_1_2070 or AE015928_1_471.
- dTDPglucose → H2O + dTDP-4-oxo-6-deoxy-D-glucose in the cytosol. dTDPglucose 4,6-hydro-lyase (EC 4.2.1.46), encoded by AE015928_1_2069 or AE015928_1_474.

dTDP-6-deoxy-alpha-D-allose biosynthesis
- Glucose-1-phosphate + TTP ⇌ PPi + dTDPglucose in the cytosol. dTTP:alpha-D-glucose-1-phosphate thymidylyltransferase (EC 2.7.7.24), encoded by AE015928_1_2070 or AE015928_1_471.
- dTDPglucose → H2O + dTDP-4-oxo-6-deoxy-D-glucose in the cytosol. dTDPglucose 4,6-hydro-lyase (EC 4.2.1.46), encoded by AE015928_1_2069 or AE015928_1_474.

dTDP-alpha-D-mycaminose biosynthesis
- Glucose-1-phosphate + TTP ⇌ PPi + dTDPglucose in the cytosol. dTTP:alpha-D-glucose-1-phosphate thymidylyltransferase (EC 2.7.7.24), encoded by AE015928_1_2070 or AE015928_1_471.
- dTDPglucose → H2O + dTDP-4-oxo-6-deoxy-D-glucose in the cytosol. dTDPglucose 4,6-hydro-lyase (EC 4.2.1.46), encoded by AE015928_1_2069 or AE015928_1_474.

dTDP-beta-L-4-epi-vancosamine biosynthesis
- Glucose-1-phosphate + TTP ⇌ PPi + dTDPglucose in the cytosol. dTTP:alpha-D-glucose-1-phosphate thymidylyltransferase (EC 2.7.7.24), encoded by AE015928_1_2070 or AE015928_1_471.
- dTDPglucose → H2O + dTDP-4-oxo-6-deoxy-D-glucose in the cytosol. dTDPglucose 4,6-hydro-lyase (EC 4.2.1.46), encoded by AE015928_1_2069 or AE015928_1_474.

dTDP-beta-L-digitoxose biosynthesis
- Glucose-1-phosphate + TTP ⇌ PPi + dTDPglucose in the cytosol. dTTP:alpha-D-glucose-1-phosphate thymidylyltransferase (EC 2.7.7.24), encoded by AE015928_1_2070 or AE015928_1_471.
- dTDPglucose → H2O + dTDP-4-oxo-6-deoxy-D-glucose in the cytosol. dTDPglucose 4,6-hydro-lyase (EC 4.2.1.46), encoded by AE015928_1_2069 or AE015928_1_474.

dTDP-D-ravidosamine and dTDP-4-acetyl-D-ravidosamine biosynthesis
- Glucose-1-phosphate + TTP ⇌ PPi + dTDPglucose in the cytosol. dTTP:alpha-D-glucose-1-phosphate thymidylyltransferase (EC 2.7.7.24), encoded by AE015928_1_2070 or AE015928_1_471.
- dTDPglucose → H2O + dTDP-4-oxo-6-deoxy-D-glucose in the cytosol. dTDPglucose 4,6-hydro-lyase (EC 4.2.1.46), encoded by AE015928_1_2069 or AE015928_1_474.

glycerol degradation III
- H+ + NADH + Propanal ⇌ NAD + Optal in the cytosol. Propane-1,3-diol:NAD+ 1-oxidoreductase (EC 1.1.1.1), encoded by AE015928_1_3869.
- NAD + 1,3-Propanediol ⇌ H+ + NADH + 3-Hydroxypropanal in the cytosol. propane-1,3-diol:NAD+ 1-oxidoreductase (EC 1.1.1.202), encoded by AE015928_1_3869.

L-arabinose degradation V
- L-Arabinonate → H2O + 2-Dehydro-3-deoxy-L-pentonate in the cytosol. L-Arabinonate hydro-lyase (EC 4.2.1.25), encoded by AE015928_1_2135.

phenylacetate degradation II (anaerobic)
- ATP + CoA + PACT → 2 H+ + AMP + PPi + Phenylacetyl-CoA in the cytosol. Phenylacetate:CoA ligase (EC 6.2.1.30), encoded by AE015928_1_436 or AE015928_1_580.

phenylacetate degradation I (aerobic)
- ATP + CoA + PACT → 2 H+ + AMP + PPi + Phenylacetyl-CoA in the cytosol. Phenylacetate:CoA ligase (EC 6.2.1.30), encoded by AE015928_1_436 or AE015928_1_580.

1,2-propanediol biosynthesis from lactate (engineered)
- NADP + 1,2-Propanediol ⇌ H+ + NADPH + Lactaldehyde in the cytosol. Propane-1,2-diol:NAD+ 1-oxidoreductase (EC 1.1.1.21), encoded by AE015928_1_1419 or AE015928_1_2733 or AE015928_1_544.
- NADP + (2S)-propane-1,2-diol ⇌ H+ + NADPH + L-Lactaldehyde in the cytosol. Propane-1,2-diol:NAD+ 1-oxidoreductase (EC 1.1.1.21), encoded by AE015928_1_1419 or AE015928_1_2733 or AE015928_1_544.

m-cresol degradation
- NAD + 2-phenylethanol ⇌ H+ + NADH + alpha-Tolualdehyde in the cytosol. Phenylethylalcohol:NAD+ oxidoreductase (EC 1.1.1.1), encoded by AE015928_1_3869.
- NAD + Tyrosol ⇌ H+ + NADH + 4-Hydroxyphenylacetaldehyde in the cytosol. 4-Hydroxyphenylethanol:NAD+ oxidoreductase (EC 1.1.1.1), encoded by AE015928_1_3869.

1,3-dimethylbenzene degradation to 3-methylbenzoate
- NAD + 2-phenylethanol ⇌ H+ + NADH + alpha-Tolualdehyde in the cytosol. Phenylethylalcohol:NAD+ oxidoreductase (EC 1.1.1.1), encoded by AE015928_1_3869.
- NAD + Tyrosol ⇌ H+ + NADH + 4-Hydroxyphenylacetaldehyde in the cytosol. 4-Hydroxyphenylethanol:NAD+ oxidoreductase (EC 1.1.1.1), encoded by AE015928_1_3869.

1,4-dimethylbenzene degradation to 4-methylbenzoate
- NAD + 2-phenylethanol ⇌ H+ + NADH + alpha-Tolualdehyde in the cytosol. Phenylethylalcohol:NAD+ oxidoreductase (EC 1.1.1.1), encoded by AE015928_1_3869.
- NAD + Tyrosol ⇌ H+ + NADH + 4-Hydroxyphenylacetaldehyde in the cytosol. 4-Hydroxyphenylethanol:NAD+ oxidoreductase (EC 1.1.1.1), encoded by AE015928_1_3869.

3-chlorotoluene degradation II
- NAD + 2-phenylethanol ⇌ H+ + NADH + alpha-Tolualdehyde in the cytosol. Phenylethylalcohol:NAD+ oxidoreductase (EC 1.1.1.1), encoded by AE015928_1_3869.
- NAD + Tyrosol ⇌ H+ + NADH + 4-Hydroxyphenylacetaldehyde in the cytosol. 4-Hydroxyphenylethanol:NAD+ oxidoreductase (EC 1.1.1.1), encoded by AE015928_1_3869.

toluene degradation to benzoate
- NAD + 2-phenylethanol ⇌ H+ + NADH + alpha-Tolualdehyde in the cytosol. Phenylethylalcohol:NAD+ oxidoreductase (EC 1.1.1.1), encoded by AE015928_1_3869.
- NAD + Tyrosol ⇌ H+ + NADH + 4-Hydroxyphenylacetaldehyde in the cytosol. 4-Hydroxyphenylethanol:NAD+ oxidoreductase (EC 1.1.1.1), encoded by AE015928_1_3869.

phenylmercury acetate degradation
- H+ + NADPH + Hg2+ → NADP + Hg in the cytosol. Hg:NADP+ oxidoreductase (EC 1.16.1.1), encoded by AE015928_1_1580 or AE015928_1_316 or AE015928_1_3264.

3-dehydroquinate biosynthesis I
- DAHP → Phosphate + 5-Dehydroquinate in the cytosol. 2-Dehydro-3-deoxy-D-arabino-heptonate 7-phosphate phosphate-lyase (cyclyzing) (EC 4.2.3.4), encoded by AE015928_1_4079.

biotin biosynthesis from 8-amino-7-oxononanoate II
- CO2 + ATP + 7-8-Diaminononanoate → 3 H+ + ADP + Phosphate + Dethiobiotin in the cytosol. 7,8-Diaminononanoate:carbon-dioxide cyclo-ligase (EC 6.3.3.3), encoded by AE015928_1_1483.
- 2 S-Adenosyl-L-methionine + Dethiobiotin + 2 Reducedferredoxin + S → 2 L-Methionine + BIOT + 2 Oxidizedferredoxin + 2 5'-Deoxyadenosine in the cytosol. Dethiobiotin:sulfur sulfurtransferase (EC 2.8.1.6), encoded by AE015928_1_1479.

biotin biosynthesis from 8-amino-7-oxononanoate III
- CO2 + ATP + 7-8-Diaminononanoate → 3 H+ + ADP + Phosphate + Dethiobiotin in the cytosol. 7,8-Diaminononanoate:carbon-dioxide cyclo-ligase (EC 6.3.3.3), encoded by AE015928_1_1483.
- 2 S-Adenosyl-L-methionine + Dethiobiotin + 2 Reducedferredoxin + S → 2 L-Methionine + BIOT + 2 Oxidizedferredoxin + 2 5'-Deoxyadenosine in the cytosol. Dethiobiotin:sulfur sulfurtransferase (EC 2.8.1.6), encoded by AE015928_1_1479.

8-amino-7-oxononanoate biosynthesis III
- ATP + CoA + Pimelate → H+ + AMP + PPi + Pimeloyl-CoA in the cytosol. 6-Carboxyhyxanoate:CoA ligase (AMP-forming) (EC 6.2.1.14), encoded by AE015928_1_2987.
- H+ + L-Alanine + Pimeloyl-CoA → CO2 + CoA + 8-Amino-7-oxononanoate in the cytosol. 6-Carboxyhexanoyl-CoA:L-alanine C-carboxyhexanoyltransferase (decarboxylating) (EC 2.3.1.47), encoded by AE015928_1_1407 or AE015928_1_1480 or AE015928_1_890.

8-amino-7-oxononanoate biosynthesis II
- H+ + L-Alanine + Pimeloyl-CoA → CO2 + CoA + 8-Amino-7-oxononanoate in the cytosol. 6-Carboxyhexanoyl-CoA:L-alanine C-carboxyhexanoyltransferase (decarboxylating) (EC 2.3.1.47), encoded by AE015928_1_1407 or AE015928_1_1480 or AE015928_1_890.

thiamine diphosphate biosynthesis II (Bacillus)
- 4-Methyl-5--2-phosphoethyl-thiazole + 4-Amino-2-methyl-5-diphosphomethylpyrimidine → PPi + Thiamine phosphate in the cytosol. 2-methyl-4-amino-5-hydroxymethylpyrimidine-diphosphate:4-methyl-5-(2-phosphoethyl)-thiazole 2-methyl-4-aminopyridine-5-methenyltransferase (EC 2.5.1.3), encoded by AE015928_1_668.
- H+ + 4-Amino-2-methyl-5-diphosphomethylpyrimidine + 2-(2-Carboxy-4-methylthiazol-5-yl)ethyl phosphate → CO2 + PPi + Thiamine phosphate in the cytosol. thiamine-phosphate diphosphorylase (EC 2.5.1.3), encoded by AE015928_1_668.

thiamine diphosphate biosynthesis I (E. coli)
- 4-Methyl-5--2-phosphoethyl-thiazole + 4-Amino-2-methyl-5-diphosphomethylpyrimidine → PPi + Thiamine phosphate in the cytosol. 2-methyl-4-amino-5-hydroxymethylpyrimidine-diphosphate:4-methyl-5-(2-phosphoethyl)-thiazole 2-methyl-4-aminopyridine-5-methenyltransferase (EC 2.5.1.3), encoded by AE015928_1_668.
- H+ + 4-Amino-2-methyl-5-diphosphomethylpyrimidine + 2-(2-Carboxy-4-methylthiazol-5-yl)ethyl phosphate → CO2 + PPi + Thiamine phosphate in the cytosol. thiamine-phosphate diphosphorylase (EC 2.5.1.3), encoded by AE015928_1_668.